One subsystem of SRR9205608.asm1 (Gibbons-Lab/2021_microbiome_course_data), a genome-scale metabolic model of an organism or community that the file does not name: 6 reactions and 8 genes.
The model file names no subsystems; reactions are grouped by the subsystem or pathway that their identifiers have in BiGG, VMH, KEGG or MetaCyc, so a group may be only a fragment of its pathway.

- 3-Hydroxypropanal + H+ + NADH ⇌ 1,3-Propanediol + NAD+ in the cytosol. 1,3-propanediol dehydrogenase (EC 1.1.1.202), encoded by k141_80_235.
- Butanoyl-CoA ⇌ Isobutyryl-CoA in the cytosol. Isobutyryl-CoA mutase (EC 5.4.99.13), encoded by k141_22_83.
- Myo-Inositol + NAD+ → 2-Inosose + H+ + NADH in the cytosol. Inositol 2-dehydrogenase (EC 1.1.1.18), encoded by k141_82_103.
- Acetoacetate + Succinyl-CoA ⇌ Acetoacetyl-CoA + Succinate in the cytosol. 3-oxoacid CoA-transferase (Succinyl-CoA: acetoacetate) (EC 2.8.3.5), encoded by k141_135_83.
- 2 H+ [periplasm] + Menaquinone 8 [cytosol] + Succinate [cytosol] → Fumarate [cytosol] + 2 H+ [cytosol] + Menaquinol 8 [cytosol]. Fumarate reductase / succinate dehydrogenase (irreversible) (periplasmic, membrane potential dissipating), encoded by k141_134_64 and k141_134_65 and k141_134_66.
- ATP + Phosphate + Pyruvate → AMP + H+ + Phosphoenolpyruvate + Diphosphate in the cytosol. Pyruvate,phosphate dikinase. (EC 2.7.9.1), encoded by k141_112_69.

Subsystem: Central Metabolism